Lipopolysaccharide biosynthesis in Methanococcus maripaludis X1
Subsystem of KBase model GCF_000220645.1, a genome-scale metabolic model of Methanococcus maripaludis X1. It holds 18 reactions.
The model file names no subsystems; reactions are grouped by the subsystem or pathway that their identifiers have in BiGG, VMH, KEGG or MetaCyc, so a group may be only a fragment of its pathway.

1. (R)-3-Hydroxytetradecanoly-[acyl-carrier-protein]:UDP-N-acetyl-glucosamine 3-O-(3-hydroxytetradecanoyl)transferase, EC 2.3.1.129
   UDP-N-acetylglucosamine + H+ + HMA → UDP-3-O-(beta-hydroxymyristoyl)-N-acetylglucosamine + ACP  (cytosol)

2. UDP-3-O-[(3R)-3-hydroxymyristoyl]-N-acetylglucosamine amidohydrolase, EC 3.5.1.108
   H2O + UDP-3-O-(beta-hydroxymyristoyl)-N-acetylglucosamine → Acetate + UDP-3-O-(beta-hydroxymyristoyl)-D-glucosamine  (cytosol)

3. (3R)-3-hydroxymyristoyl-[acyl-carrier protein]:UDP-3-O-[(3R)-3-hydroxymyristoyl]-alpha-D-glucosamine N-acetyltransferase, EC 2.3.1.191
   UDP-3-O-(beta-hydroxymyristoyl)-D-glucosamine + HMA → UDP-2,3-bis(3-hydroxytetradecanoyl)glucosamine + ACP  (cytosol)

4. UDP-2,3-bis(3-hydroxytetradecanoyl)glucosamine:2,3-bis-(3-hydroxytetradecanoyl)-alpha-D-glucosaminyl-1-phosphate 2,3-bis(3-hydroxytetradecanoyl)-glucosaminyltransferase, EC 2.4.1.182
   UDP-2,3-bis(3-hydroxytetradecanoyl)glucosamine + Lipid X → UDP + Lipid A disaccharide  (cytosol)

5. ATP:2,3,2',3'-tetrakis(3-hydroxytetradecanoyl)-D-glucosaminyl-beta-D-1,6-glucosaminyl-alpha-phosphate 4-O'-phosphotransferase, EC 2.7.1.130
   ATP + Lipid A disaccharide → ADP + H+ + Lipid IV(A)  (cytosol)

6. CMP-3-deoxy-D-manno-oct-2-ulosonate:lipid IVA 3-deoxy-D-manno-oct-2-ulosonate transferase, EC 2.4.99.12
   CMP-KDO + Lipid IV(A) → CMP + H+ + KDO-lipid IV(A)  (cytosol)

7. CMP-3-deoxy-D-manno-oct-2-ulosonate:(KDO)-lipid IVA 3-deoxy-D-manno-oct-2-ulosonate transferase, EC 2.4.99.13
   CMP-KDO + KDO-lipid IV(A) → CMP + H+ + kdo2-lipid iva  (cytosol)

8. Endotoxin Synthesis (lauroyl transferase), EC 2.3.1.-, 2.3.1.241
   kdo2-lipid iva + Dodecanoyl-ACP → Lauroyl-KDO2-lipid IV(A) + ACP  (cytosol)

9. Endotoxin Synthesis (myristoyl transferase), EC 2.3.1.-
   Lauroyl-KDO2-lipid IV(A) + Myristoyl-ACP → kdo2-lipid a + ACP  (cytosol)

10. UDP-2,3-bis[(3R)-3-hydroxymyristoyl]-alpha-D-glucosamine 2,3-bis[(3R)-3-hydroxymyristoyl]-beta-D-glucosaminyl 1-phosphate phosphohydrolase, EC 3.6.1.54
   H2O + UDP-2,3-bis(3-hydroxytetradecanoyl)glucosamine → 2 H+ + UMP + Lipid X  (cytosol)

11. D-glycero-beta-D-manno-heptose-7-phosphate aldose-ketose-isomerase, EC 5.3.1.28
   Sedoheptulose7-phosphate → D-Glycero-D-manno-heptose7-phosphate  (cytosol)

12. ATP:D-glycero-beta-D-manno-heptose 7-phosphate 1-phosphotransferase, EC 2.7.1.167
   ATP + D-Glycero-D-manno-heptose7-phosphate → ADP + H+ + D-Glycero-D-manno-heptose1-7-bisphosphate  (cytosol)

13. D-glycero-beta-D-manno-heptose 1,7-bisphosphate 7-phosphohydrolase, EC 3.1.3.82
   H2O + D-Glycero-D-manno-heptose1-7-bisphosphate → Phosphate + D-Glycero-D-manno-heptose1-phosphate  (cytosol)

14. ATP:D-glycero-beta-D-manno-heptose 1-phosphate adenylyltransferase, EC 2.7.7.70
   ATP + D-Glycero-D-manno-heptose1-phosphate → PPi + ADP-D-glycero-D-manno-heptose  (cytosol)

15. ADP-D-glycero-D-manno-heptose 6-epimerase, EC 5.1.3.20
   ADP-D-glycero-D-manno-heptose → ADP-L-glycero-D-manno-heptose  (cytosol)

16. phosphoenolpyruvate:D-arabinose-5-phosphate C-(1-carboxyvinyl)transferase (phosphate-hydrolysing, 2-carboxy-2-oxoethyl-forming), EC 2.5.1.55, 4.1.2.16
   H2O + Phosphoenolpyruvate + D-Arabinose5-phosphate → Phosphate + 3-Deoxy-D-manno-octulosonate8-phosphate  (cytosol)

17. 3-Deoxy-D-manno-octulosonate-8-phosphate 8-phosphohydrolase, EC 3.1.3.45
   H2O + 3-Deoxy-D-manno-octulosonate8-phosphate → Phosphate + KDO  (cytosol)

18. CTP:3-deoxy-D-manno-octulosonate cytidylyltransferase, EC 2.7.7.38
   CTP + KDO → PPi + H+ + CMP-KDO  (cytosol)